Urea cycle in Staphylococcus aureus subsp aureus 21172
Subsystem of AGORA2 Staphylococcus aureus subsp aureus 21172, a genome-scale metabolic model of Staphylococcus aureus subsp aureus 21172, version 2.01. It holds 6 reactions and 7 genes.

reaction | equation | compartment | EC | gene rule | PMID
N-acetylglutamate synthase | Acetyl-CoA + L-glutamate => N-acetyl-L-glutamate(2-) + Coenzyme A + proton | cytosol | 2.3.1.1 | 904723.3.1408_19_1.peg or 904723.3.1408_19_1.peg | -
Acetylornithine deacetylase, reversible | N(2)-acetyl-L-ornithine + Water <=> Acetate + Ornithine | cytosol | 3.5.1.14, 3.5.1.16 | 904723.3.120_8.peg or 904723.3.1406.peg | -
ornithine carbamoyltransferase | Carbamoyl phosphate + Ornithine <=> L-citrulline + proton + hydrogenphosphate | cytosol | 2.1.3.3 | 904723.3.1593_21.peg or 904723.3.302_21.peg | -
N-acetyl-g-glutamyl-phosphate reductase | 2-acetamido-5-oxopentanoate + Nicotinamide adenine dinucleotide phosphate + hydrogenphosphate <=> N-acetyl-L-gamma-glutamyl phosphate(3-) + proton + Nicotinamide adenine dinucleotide phosphate - reduced | cytosol | 1.2.1.38 | 904723.3.1409.peg | -
Arginase | L-arginine + Water => Ornithine + Urea | cytosol | 3.5.3.1 | SA21172_RS09380 | -
Spermidine Synthase | S-Adenosylmethioninamine + Putrescine => 5-Methylthioadenosine + proton + Spermidine | cytosol | 2.5.1.16 | - | -